Sulfur metabolism - Synechocystis sp. PCC 7338
KEGG pathway synh00920
Organism: Synechocystis sp. PCC 7338 (Prokaryotes > Bacteria > Cyanobacteriota > Synechocystis)
The steps and any description are KEGG's general ones. This genome's genes are matched to them by orthology.
Only part of this genome's gene assignments is listed here.
Class: Metabolism > Energy metabolism

Assimilatory sulfate reduction, sulfate => H2S (module M00176, complete in this genome)
1) Sulfate <=> Adenylyl sulfate. ATP + Sulfate <=> Diphosphate + Adenylyl sulfate (R00529, EC 2.7.7.4). Catalysed by sulfate adenylyltransferase: sat (HTZ78_16765).
2) Adenylyl sulfate => 3'-Phosphoadenylyl sulfate. ATP + Adenylyl sulfate <=> ADP + 3'-Phosphoadenylyl sulfate (R00509, EC 2.7.1.25). Catalysed by adenylylsulfate kinase: cysC (HTZ78_04535).
3) 3'-Phosphoadenylyl sulfate => Sulfite. Thioredoxin + 3'-Phosphoadenylyl sulfate <=> Thioredoxin disulfide + Sulfite + Adenosine 3',5'-bisphosphate (R02021, EC 1.8.4.8). Catalysed by phosphoadenosine phosphosulfate reductase: cysH (HTZ78_00130).
4) Sulfite <=> Hydrogen sulfide. Hydrogen sulfide + 6 Oxidized ferredoxin + 3 H2O <=> Sulfite + 6 Reduced ferredoxin + 6 H+ (R00859, EC 1.8.7.1). Catalysed by sulfite reductase (ferredoxin): sir (HTZ78_03990).

Further reactions
- L-Serine => O-Acetyl-L-serine. L-Serine + Acetyl-CoA <=> O-Acetyl-L-serine + CoA (R00586, EC 2.3.1.30). Catalysed by serine O-acetyltransferase: cysE (HTZ78_11995).

Other genes on the map
- cysT (HTZ78_08625): sulfate/thiosulfate transport system permease protein [K02046]

Modules complete in this genome
- Cysteine biosynthesis, serine => cysteine (M00021)
- Assimilatory sulfate reduction, sulfate => H2S (M00176)
